One subsystem of bin_19 (msysbio/microbetag), a genome-scale metabolic model of an organism or community that the file does not name: 9 reactions and 5 genes.
The model file names no subsystems; reactions are grouped by the subsystem or pathway that their identifiers have in BiGG, VMH, KEGG or MetaCyc, so a group may be only a fragment of its pathway.

1. D-ribulose 5-phosphate formate-lyase (L-3,4-dihydroxybutan-2-one 4-phosphate-forming), EC 4.1.99.12
   D-Ribulose5-phosphate -> Formate + 3-4-dihydroxy-2-butanone4-phosphate + H+  (cytosol)
   Genes: bin_19.peg.1867

2. 5-amino-6-(D-ribitylamino)uracil butanedionetransferase, EC 2.5.1.78
   4--1-D-Ribitylamino-5-aminouracil + 3-4-dihydroxy-2-butanone4-phosphate -> 6-7-Dimethyl-8--1-D-ribityllumazine + 2 H2O + Phosphate + H+  (cytosol)
   Genes: bin_19.peg.1868

3. 6,7-Dimethyl-8-(1-D-ribityl)lumazine:6,7-dimethyl-8-(1-D-ribityl)lumazine 2,3-butanediyltransferase, EC 2.5.1.9
   H+ + 2 6-7-Dimethyl-8--1-D-ribityllumazine -> Riboflavin + 4--1-D-Ribitylamino-5-aminouracil  (cytosol)
   Genes: bin_19.peg.1866

4. ATP:riboflavin 5'-phosphotransferase, EC 2.7.1.26
   Riboflavin + ATP -> FMN + ADP + H+  (cytosol)
   Genes: bin_19.peg.1958

5. ATP:FMN adenylyltransferase, EC 2.7.7.2
   ATP + FMN -> FAD + PPi  (cytosol)
   Genes: bin_19.peg.1958

6. GTP 7,8-8,9-dihydrolase (diphosphate-forming), EC 3.5.4.25
   3 H2O + GTP -> 2,5-Diamino-6-(5'-phosphoribosylamino)-4-pyrimidineone + PPi + Formate + 3 H+  (cytosol)
   Genes: bin_19.peg.1867

7. 2,5-Diamino-6-hydroxy-4-(5-phosphoribosylamino)-pyrimidine 2-aminohydrolase, EC 3.5.4.26
   H2O + H+ + 2,5-Diamino-6-(5'-phosphoribosylamino)-4-pyrimidineone -> 5-Amino-6--5-phosphoribosylaminouracil + NH3  (cytosol)
   Genes: bin_19.peg.1865

8. 5-amino-6-(5-phosphoribitylamino)uracil:NADP+ 1'-oxidoreductase, EC 1.1.1.193
   5-Amino-6--5-phosphoribitylaminouracil + NADP <-> NADPH + H+ + 5-Amino-6--5-phosphoribosylaminouracil  (cytosol)
   Genes: bin_19.peg.1865

9. 2,5-diamino-6-ribitylamino-4(3H)-pyrimidinone 5'-phosphate deaminase, EC 3.5.4.-
   2,5-diamino-6-ribitylamino-4(3H)-pyrimidinone 5'-phosphate + H2O + H+ -> NH3 + 5-Amino-6--5-phosphoribitylaminouracil  (cytosol)
   Genes: bin_19.peg.1865

Subsystem: Riboflavin metabolism